Nucleotide Metabolism in Bacteroides uniformis ATCC 8492
Subsystem of Bacteroides uniformis ATCC 8492 (cgj-tang/MAMBO_MCMC_run), a genome-scale metabolic model of Bacteroides uniformis ATCC 8492. It holds 3 reactions and 3 genes.
The model file names no subsystems; reactions are grouped by the subsystem or pathway that their identifiers have in BiGG, VMH, KEGG or MetaCyc, so a group may be only a fragment of its pathway.

1. adenylate kinase (Inorganic triphosphate), EC 2.7.4.3
   AMP + triphosphate(5-) ⇌ ADP + Diphosphate  (cytosol)
   Genes: 0000000.0.peg.67

2. Phosphoribosylaminoimidazole carboxylase, EC 4.1.1.21
   5-amino-1-(5-phospho-D-ribosyl)imidazole + ATP + Bicarbonate → 5-amino-1-(5-phospho-D-ribosyl)imidazole-4-carboxylate + ADP + H+ + phosphate  (cytosol)
   Genes: 411479.10.peg.3415

3. CTP synthase (NH3), EC 6.3.4.2
   ATP + Ammonium + UTP → ADP + CTP + 2 H+ + phosphate  (cytosol)
   Genes: 0000000.0.peg.2738

Genes: 0000000.0.peg.67, 411479.10.peg.3415, 0000000.0.peg.2738